AGORA2 Escherichia coli KTE68: Histidine metabolism
Organism: Escherichia coli KTE68
17 reactions and 23 genes.

- ATP + 5-Phospho-alpha-D-ribose 1-diphosphate => Diphosphate + 1-(5-Phosphoribosyl)-ATP in the cytosol. ATP phosphoribosyltransferase (EC 2.4.2.17), encoded by 1182675.3.2392_1.peg. MetaNetX MNXR68424.
- H2O + 1-(5-Phosphoribosyl)-ATP => H+ + Diphosphate + 1-(5-Phosphoribosyl)-AMP in the cytosol. phosphoribosyl-ATP pyrophosphatase (EC 3.6.1.31), encoded by 1182675.3.2399_5_4.peg. MetaNetX MNXR4426.
- H2O + 1-(5-Phosphoribosyl)-AMP => 1-(5-Phosphoribosyl)-5-[(5-phosphoribosylamino)methylideneamino]imidazole-4-carboxamide in the cytosol. phosphoribosyl-AMP cyclohydrolase (EC 3.5.4.19), encoded by 1182675.3.2399_5_4.peg. MetaNetX MNXR4424.
- 1-(5-Phosphoribosyl)-5-[(5-phosphoribosylamino)methylideneamino]imidazole-4-carboxamide <=> 5-[(5-phospho-1-deoxyribulos-1-ylamino)methylideneamino]-1-(5-phosphoribosyl)imidazole-4-carboxamide in the cytosol. 1-(5-phosphoribosyl)-5-[(5-phosphoribosylamino)methylideneamino)imidazole-4-carboxamide isomerase (EC 5.3.1.16), encoded by 1182675.3.2397_6.peg. MetaNetX MNXR4439.
- L-glutamine + 5-[(5-phospho-1-deoxyribulos-1-ylamino)methylideneamino]-1-(5-phosphoribosyl)imidazole-4-carboxamide => 5-Amino-1-(5-Phospho-D-ribosyl)imidazole-4-carboxamide + D-erythro-1-(Imidazol-4-yl)glycerol 3-phosphate + L-glutamate + H+ in the cytosol. Imidazole-glycerol-3-phosphate synthase (EC 2.4.2.-), encoded by 1182675.3.2396_7.peg. MetaNetX MNXR31741.
- D-erythro-1-(Imidazol-4-yl)glycerol 3-phosphate => H2O + 3-(Imidazol-4-yl)-2-oxopropyl phosphate in the cytosol. imidazoleglycerol-phosphate dehydratase (EC 4.2.1.19), encoded by 1182675.3.2395_11_8.peg. MetaNetX MNXR3090.
- 2-Oxoglutarate + L-Histidinol phosphate <=> L-glutamate + 3-(Imidazol-4-yl)-2-oxopropyl phosphate in the cytosol. Histidinol-phosphate aminotransferase (EC 2.6.1.9), encoded by 1182675.3.2394_9.peg. MetaNetX MNXR31722.
- N-Formimidoyl-L-glutamate + H2O + H+ => Formamide + L-glutamate in the cytosol. formimidoylglutamase (EC 3.5.3.8), encoded by A1U9_RS00005. MetaNetX MNXR33152.
- H2O + L-Histidinol phosphate => L-Histidinol + phosphate in the cytosol. histidinol-phosphatase (EC 3.1.3.15), encoded by 1182675.3.1464_12.peg or 1182675.3.2395_11_8.peg. MetaNetX MNXR2969.
- H2O + L-Histidinol + 2 NAD+ => 3 H+ + L-histidine + 2 NADH in the cytosol. histidinol dehydrogenase (EC 1.1.1.23), encoded by 1182675.3.2393_15.peg. MetaNetX MNXR2968.
- L-histidine => Ammonium + Urocanate in the cytosol. Histidase (EC 4.3.1.3), encoded by A1U9_RS0125945 or WP_001316209.1. MetaNetX MNXR83116.
- H+ + L-histidine => CO2 + Histamine in the cytosol. Histidine Decarboxylase (EC 4.1.1.22, 4.1.1.28), encoded by A1U9_RS00235 or WP_001005579.1. Rhea 20843; KEGG R01167; MetaNetX MNXR100581.
- L-Histidinol + NAD+ <=> H+ + L-Histidinal + NADH in the cytosol. L-histidinol:NAD+ oxidoreductase, encoded by (WP_001376955.1 or A1U9_RS10680) or (WP_001376955.1 or A1U9_RS10680). MetaNetX MNXR58251.
- H2O + L-Histidinal + NAD+ => 2 H+ + L-histidine + NADH in the cytosol. L-histidinal:NAD+ oxidoreductase, encoded by (A1U9_RS10680 or WP_001376955.1) or (WP_001376955.1 or A1U9_RS10680). MetaNetX MNXR59227.
- H2O + imidazole-4-acetaldehyde + NAD+ => 2 H+ + imidazol-4-ylacetate + NADH in the cytosol. Imidazole Acetaldeyde Dehydrogenase (EC 1.2.1.3), encoded by WP_000153502.1 or WP_000115926.1 or WP_001065562.1 or WP_001075682.1 or WP_001309845.1. Rhea 31062; KEGG R04065; MetaNetX MNXR95745.
- H2O + Indole-3-acetamide => indole-3-acetate + Ammonium in the cytosol. iad[c] amidohydrolase (EC 3.5.1.4), encoded by A1U9_RS25755 or A1U9_RS18810. MetaNetX MNXR81679.
- H2O + N-Formyl-L-aspartate <=> L-aspartate + Formate in the cytosol. N-Formyl-L-aspartate amidohydrolase, encoded by A1U9_RS12400.